Fatty Acid Degradation in Rhodococcus pyridinivorans SB3094
Subsystem of KBase model GCF_000511305.1, a genome-scale metabolic model of Rhodococcus pyridinivorans SB3094. It holds 7 reactions and 41 genes.
The model file names no subsystems; reactions are grouped by the subsystem or pathway that their identifiers have in BiGG, VMH, KEGG or MetaCyc, so a group may be only a fragment of its pathway.

1. (S)-3-Hydroxybutanoyl-CoA:NAD+ oxidoreductase, EC 1.1.1.211, 1.1.1.35
   NAD + (S)-3-Hydroxybutyryl-CoA <=> NADH + H+ + Acetoacetyl-CoA  (cytosol)
   Genes: Y013_RS09485 and Y013_RS16640 and Y013_RS17620 and Y013_RS16780 and Y013_RS06935 and Y013_RS11840

2. Acetyl-CoA:acetyl-CoA C-acetyltransferase, EC 2.3.1.9
   2 Acetyl-CoA <=> CoA + Acetoacetyl-CoA  (cytosol)
   Genes: Y013_RS17615 or (Y013_RS02270 and Y013_RS18615 and Y013_RS23445 and Y013_RS18555 and Y013_RS00075 and Y013_RS16775 and Y013_RS00615 and Y013_RS15090 and Y013_RS18810 and Y013_RS11155) or (Y013_RS02270 and Y013_RS18615 and Y013_RS18555 and Y013_RS23445 and Y013_RS00075 and Y013_RS16775 and Y013_RS00615 and Y013_RS15090 and Y013_RS13015 and Y013_RS11155)

3. acyl-CoA dehydrogenase (octanoyl-CoA)
   NADH + H+ + (2E)-Octenoyl-CoA => NAD + Octanoyl-CoA  (cytosol)
   Genes: Y013_RS11565

4. acyl-CoA dehydrogenase (tetradecanoyl-CoA)
   NADH + H+ + (2E)-Tetradecenoyl-CoA => NAD + Myristoyl-CoA  (cytosol)
   Genes: Y013_RS11565

5. (S)-3-Hydroxybutanoyl-CoA 3-epimerase, EC 5.1.2.3
   (S)-3-Hydroxybutyryl-CoA <=> (R)-3-Hydroxybutanoyl-CoA  (cytosol)
   Genes: Y013_RS17620

6. (S)-3-Hydroxybutanoyl-CoA hydro-lyase, EC 4.2.1.-, 4.2.1.17, 4.2.1.55
   (S)-3-Hydroxybutyryl-CoA <=> H2O + Crotonyl-CoA  (cytosol)
   Genes: Y013_RS18065 and Y013_RS12535 and Y013_RS18530 and Y013_RS10770 and Y013_RS00870 and Y013_RS18835 and Y013_RS20140 and Y013_RS12605 and Y013_RS20830 and Y013_RS12060 and Y013_RS07730 and Y013_RS11590 and Y013_RS17695 and Y013_RS22435 and Y013_RS16765 and Y013_RS21750 and Y013_RS06715 and Y013_RS14755

7. Butanoyl-CoA:oxygen 2-oxidoreductase, EC 1.3.3.6, 1.3.8.1, 1.3.99.-
   Crotonyl-CoA + FADH2 => FAD + H+ + Butyryl-CoA  (cytosol)
   Genes: Y013_RS15195 and Y013_RS20825 and Y013_RS15555 and Y013_RS08695

Genes: Y013_RS09485, Y013_RS16640, Y013_RS17620, Y013_RS16780, Y013_RS06935, Y013_RS11840, Y013_RS17615, Y013_RS02270, Y013_RS18615, Y013_RS23445, Y013_RS18555, Y013_RS00075, Y013_RS16775, Y013_RS00615, Y013_RS15090, Y013_RS18810, Y013_RS11155, Y013_RS13015, Y013_RS11565, Y013_RS15195, Y013_RS20825, Y013_RS15555, Y013_RS08695, Y013_RS18065, Y013_RS12535, Y013_RS18530, Y013_RS10770, Y013_RS00870, Y013_RS18835, Y013_RS20140, Y013_RS12605, Y013_RS20830, Y013_RS12060, Y013_RS07730, Y013_RS11590, Y013_RS17695, Y013_RS22435, Y013_RS16765, Y013_RS21750, Y013_RS06715, Y013_RS14755